Glycerophospholipid metabolism in an organism or community that the file does not name
Subsystem of SRR9219963.asm1 (Gibbons-Lab/2021_microbiome_course_data), a genome-scale metabolic model of an organism or community that the file does not name. It holds 91 reactions and 17 genes.
The model file names no subsystems; reactions are grouped by the subsystem or pathway that their identifiers have in BiGG, VMH, KEGG or MetaCyc, so a group may be only a fragment of its pathway.

1. 2-acyl-glycerophospho-ethanolamine acyltransferase (n-C12:0)
   2-Acyl-sn-glycero-3-phosphoethanolamine (n-C12:0) + ATP + Dodecanoate (n-C12:0) -> AMP + Phosphatidylethanolamine (didodecanoyl, n-C12:0) + Diphosphate  (cytosol)
   MetaNetX MNXR94757

2. Acyl-(acyl carrier protein):phosphate acyltransferase (C12:0)
   Dodecanoyl-ACP (n-C12:0ACP) + H+ + Phosphate -> Acyl carrier protein + Dodecanoly-phosphate (n-C12:0)  (cytosol)
   Genes: k141_218_39 or (k141_218_39 and k141_218_40)
   MetaNetX MNXR95395

3. Acyl-phosphate:glycerol-3-phosphate acyltransferase (C12:0)
   Dodecanoly-phosphate (n-C12:0) + Glycerol 3-phosphate -> 1-dodecanoyl-sn-glycerol 3-phosphate + H+ + Phosphate  (cytosol)
   Genes: k141_105_41
   MetaNetX MNXR95869

4. 1-tetradecanoyl-sn-glycerol 3-phosphate O-acyltransferase (n-C12:0), EC 2.3.1.51
   1-dodecanoyl-sn-glycerol 3-phosphate + Dodecanoyl-ACP (n-C12:0ACP) -> Acyl carrier protein + 1,2-didodecanoyl-sn-glycerol 3-phosphate  (cytosol)
   MetaNetX MNXR95558

5. CDP-diacylglycerol synthetase (n-C12:0), EC 2.7.7.41
   CTP + H+ + 1,2-didodecanoyl-sn-glycerol 3-phosphate -> CDP-1,2-didodecanoylglycerol + Diphosphate  (cytosol)
   Genes: k141_168_31 or k141_84_27
   MetaNetX MNXR97154

6. Phosphatidylglycerol synthase (n-C12:0), EC 2.7.8.5
   CDP-1,2-didodecanoylglycerol + Glycerol 3-phosphate -> CMP + H+ + Phosphatidylglycerophosphate (didodecanoyl, n-C12:0)  (cytosol)
   Genes: k141_130_46 or k141_55_9
   MetaNetX MNXR102589

7. Phosphatidylglycerol phosphate phosphatase (n-C14:0), EC 3.1.3.27
   H2O + Phosphatidylglycerophosphate (didodecanoyl, n-C12:0) -> Phosphatidylglycerol (didodecanoyl, n-C12:0) + Phosphate  (cytosol)
   MetaNetX MNXR102560

8. Acyl-(acyl carrier protein):phosphate acyltransferase (C14:1)
   H+ + Phosphate + Cis-tetradec-7-enoyl-[acyl-carrier protein] (n-C14:1) -> Acyl carrier protein + Tetradecanoyl-phosphate (n-C14:1)  (cytosol)
   Genes: k141_218_39 or (k141_218_39 and k141_218_40)
   MetaNetX MNXR95397

9. Acyl-phosphate:glycerol-3-phosphate acyltransferase (C14:1)
   Glycerol 3-phosphate + Tetradecanoyl-phosphate (n-C14:1) -> 1-tetradec-7-enoyl-sn-glycerol 3-phosphate + H+ + Phosphate  (cytosol)
   Genes: k141_105_41
   MetaNetX MNXR95871

10. 1-tetradec-7-enoyl-sn-glycerol 3-phosphate O-acyltransferase (n-C14:1), EC 2.3.1.51
   1-tetradec-7-enoyl-sn-glycerol 3-phosphate + Cis-tetradec-7-enoyl-[acyl-carrier protein] (n-C14:1) -> Acyl carrier protein + 1,2-ditetradec-7-enoyl-sn-glycerol 3-phosphate  (cytosol)
   MetaNetX MNXR95560

11. CDP-diacylglycerol synthetase (n-C14:1), EC 2.7.7.41
   CTP + H+ + 1,2-ditetradec-7-enoyl-sn-glycerol 3-phosphate -> CDP-1,2-ditetradec-7-enoylglycerol + Diphosphate  (cytosol)
   Genes: k141_84_27
   MetaNetX MNXR97156

12. Phosphatidylglycerol synthase (n-C14:1)
   CDP-1,2-ditetradec-7-enoylglycerol + Glycerol 3-phosphate -> CMP + H+ + Phosphatidylglycerophosphate (ditetradec-7-enoyl, n-C14:1)  (cytosol)
   Genes: k141_130_46 or k141_55_9
   MetaNetX MNXR102591

13. Phosphatidylglycerol phosphate phosphatase (n-C14:1)
   H2O + Phosphatidylglycerophosphate (ditetradec-7-enoyl, n-C14:1) -> Phosphatidylglycerol (ditetradec-7-enoyl, n-C14:1) + Phosphate  (cytosol)
   MetaNetX MNXR102562

14. Acyl-(acyl carrier protein):phosphate acyltransferase (C16:1)
   H+ + Cis-hexadec-9-enoyl-[acyl-carrier protein] (n-C16:1) + Phosphate -> Acyl carrier protein + Hexadecanoyl-phosphate (n-C16:1)  (cytosol)
   Genes: k141_218_39 or (k141_218_39 and k141_218_40)
   MetaNetX MNXR95399

15. Acyl-phosphate:glycerol-3-phosphate acyltransferase (C16:1)
   Glycerol 3-phosphate + Hexadecanoyl-phosphate (n-C16:1) -> 1-hexadec-9-enoyl-sn-glycerol 3-phosphate + H+ + Phosphate  (cytosol)
   Genes: k141_105_41
   MetaNetX MNXR95873

16. 1-hexadec-7-enoyl-sn-glycerol 3-phosphate O-acyltransferase (n-C16:1), EC 2.3.1.51
   1-hexadec-9-enoyl-sn-glycerol 3-phosphate + Cis-hexadec-9-enoyl-[acyl-carrier protein] (n-C16:1) -> Acyl carrier protein + 1,2-dihexadec-9-enoyl-sn-glycerol 3-phosphate  (cytosol)
   MetaNetX MNXR95564

17. CDP-diacylglycerol synthetase (n-C16:1), EC 2.7.7.41
   CTP + H+ + 1,2-dihexadec-9-enoyl-sn-glycerol 3-phosphate -> CDP-1,2-dihexadec-9-enoylglycerol + Diphosphate  (cytosol)
   Genes: k141_168_31 or k141_84_27
   MetaNetX MNXR97159

18. Phosphatidylglycerol synthase (n-C16:1), EC 2.7.8.5
   CDP-1,2-dihexadec-9-enoylglycerol + Glycerol 3-phosphate -> CMP + H+ + Phosphatidylglycerophosphate (dihexadec-9-enoyl, n-C16:1)  (cytosol)
   Genes: k141_130_46 or k141_55_9
   MetaNetX MNXR102594

19. Phosphatidylglycerol phosphate phosphatase (n-C16:1), EC 3.1.3.27
   H2O + Phosphatidylglycerophosphate (dihexadec-9-enoyl, n-C16:1) -> Phosphatidylglycerol (dihexadec-9-enoyl, n-C16:1) + Phosphate  (cytosol)
   MetaNetX MNXR102565

20. Aldose reductase (acetol)
   Acetol cytosol + H+ + NADH -> (R)-Propane-1,2-diol + NAD+  (cytosol)
   Genes: k141_101_13
   MetaNetX MNXR95790

21. Diacylglycerol kinase (n-C12:0)
   1,2-Diacyl-sn-glycerol (didodecanoyl, n-C12:0) + ATP -> ADP + H+ + 1,2-didodecanoyl-sn-glycerol 3-phosphate  (cytosol)
   Genes: k141_5_24
   MetaNetX MNXR97091

22. Diacylglycerol kinase (n-C14:0)
   1,2-Diacyl-sn-glycerol (ditetradecanoyl, n-C14:0) + ATP -> ADP + H+ + 1,2-ditetradecanoyl-sn-glycerol 3-phosphate  (cytosol)
   Genes: k141_5_24
   MetaNetX MNXR97092

23. CDP-diacylglycerol synthetase (n-C14:0), EC 2.7.7.41
   CTP + H+ + 1,2-ditetradecanoyl-sn-glycerol 3-phosphate -> CDP-1,2-ditetradecanoylglycerol + Diphosphate  (cytosol)
   Genes: k141_168_31 or k141_84_27
   MetaNetX MNXR97155

24. Phosphatidylglycerol synthase (n-C14:0)
   CDP-1,2-ditetradecanoylglycerol + Glycerol 3-phosphate -> CMP + H+ + Phosphatidylglycerophosphate (ditetradecanoyl, n-C14:0)  (cytosol)
   Genes: k141_130_46 or k141_55_9
   MetaNetX MNXR102590

25. Phosphatidylglycerol phosphate phosphatase (n-C14:0)
   H2O + Phosphatidylglycerophosphate (ditetradecanoyl, n-C14:0) -> Phosphatidylglycerol (ditetradecanoyl, n-C14:0) + Phosphate  (cytosol)
   MetaNetX MNXR102561

26. Diacylglycerol kinase (n-C14:1)
   1,2-Diacyl-sn-glycerol (ditetradec-7-enoyl, n-C14:1) + ATP -> ADP + H+ + 1,2-ditetradec-7-enoyl-sn-glycerol 3-phosphate  (cytosol)
   Genes: k141_5_24
   MetaNetX MNXR97093

27. Diacylglycerol kinase (n-C16:0), EC 2.7.1.107
   1,2-Diacyl-sn-glycerol (dihexadecanoyl, n-C16:0) + ATP -> ADP + H+ + 1,2-dihexadecanoyl-sn-glycerol 3-phosphate  (cytosol)
   Genes: k141_5_24
   MetaNetX MNXR97094

28. CDP-diacylglycerol synthetase (n-C16:0), EC 2.7.7.41
   CTP + H+ + 1,2-dihexadecanoyl-sn-glycerol 3-phosphate -> CDP-1,2-dihexadecanoylglycerol + Diphosphate  (cytosol)
   Genes: k141_168_31 or k141_84_27
   MetaNetX MNXR97157

29. Phosphatidylglycerol synthase (n-C16:0), EC 2.7.8.5
   CDP-1,2-dihexadecanoylglycerol + Glycerol 3-phosphate -> CMP + H+ + Phosphatidylglycerophosphate (dihexadecanoyl, n-C16:0)  (cytosol)
   Genes: k141_130_46 or k141_55_9
   MetaNetX MNXR102592

30. Phosphatidylglycerol phosphate phosphatase (n-C16:0), EC 3.1.3.27
   H2O + Phosphatidylglycerophosphate (dihexadecanoyl, n-C16:0) -> Phosphatidylglycerol (dihexadecanoyl, n-C16:0) + Phosphate  (cytosol)
   Genes: k141_50_11
   MetaNetX MNXR102563

31. Cardiolipin synthase (n-C16:0)
   2 Phosphatidylglycerol (dihexadecanoyl, n-C16:0) <-> Cardiolipin (tetrahexadecanoyl, n-C16:0) + Glycerol  (cytosol)
   Genes: k141_39_22
   MetaNetX MNXR96784

32. Diacylglycerol kinase (n-C16:1)
   1,2-Diacyl-sn-glycerol (dihexadec-9-enoyl, n-C16:1) + ATP -> ADP + H+ + 1,2-dihexadec-9-enoyl-sn-glycerol 3-phosphate  (cytosol)
   Genes: k141_5_24
   MetaNetX MNXR97097

33. Diacylglycerol kinase (n-C18:0)
   1,2-Diacyl-sn-glycerol (dioctadecanoyl, n-C18:0) + ATP -> ADP + H+ + 1,2-dioctadecanoyl-sn-glycerol 3-phosphate  (cytosol)
   Genes: k141_5_24
   MetaNetX MNXR97098

34. CDP-diacylglycerol synthetase (n-C18:0), EC 2.7.7.41
   CTP + H+ + 1,2-dioctadecanoyl-sn-glycerol 3-phosphate -> CDP-1,2-dioctadecanoylglycerol + Diphosphate  (cytosol)
   Genes: k141_168_31 or k141_84_27
   MetaNetX MNXR97160

35. Phosphatidylglycerol synthase (n-C18:0), EC 2.7.8.5
   CDP-1,2-dioctadecanoylglycerol + Glycerol 3-phosphate -> CMP + H+ + Phosphatidylglycerophosphate (dioctadecanoyl, n-C18:0)  (cytosol)
   Genes: k141_130_46 or k141_55_9
   MetaNetX MNXR102595

36. Phosphatidylglycerol phosphate phosphatase (n-C18:0), EC 3.1.3.27
   H2O + Phosphatidylglycerophosphate (dioctadecanoyl, n-C18:0) -> Phosphatidylglycerol (dioctadecanoyl, n-C18:0) + Phosphate  (cytosol)
   MetaNetX MNXR102566

37. Diacylglycerol kinase (n-C18:1)
   1,2-Diacyl-sn-glycerol (dioctadec-11-enoyl, n-C18:1) + ATP -> ADP + H+ + 1,2-dioctadec-11-enoyl-sn-glycerol 3-phosphate  (cytosol)
   Genes: k141_5_24
   MetaNetX MNXR97100

38. CDP-diacylglycerol synthetase (n-C18:1), EC 2.7.7.41
   CTP + H+ + 1,2-dioctadec-11-enoyl-sn-glycerol 3-phosphate -> CDP-1,2-dioctadec-11-enoylglycerol + Diphosphate  (cytosol)
   Genes: k141_168_31 or k141_84_27
   MetaNetX MNXR97161

39. Phosphatidylglycerol synthase (n-C18:1), EC 2.7.8.5
   CDP-1,2-dioctadec-11-enoylglycerol + Glycerol 3-phosphate -> CMP + H+ + Phosphatidylglycerophosphate (dioctadec-11-enoyl, n-C18:1)  (cytosol)
   Genes: k141_130_46 or k141_55_9
   MetaNetX MNXR102596

40. Phosphatidylglycerol phosphate phosphatase (n-C18:1), EC 3.1.3.27
   H2O + Phosphatidylglycerophosphate (dioctadec-11-enoyl, n-C18:1) -> Phosphatidylglycerol (dioctadec-11-enoyl, n-C18:1) + Phosphate  (cytosol)
   MetaNetX MNXR102567

41. Glycerophosphodiester phosphodiesterase (Glycerophosphocholine), EC 3.1.4.2, 3.1.4.46
   Sn-Glycero-3-phosphocholine + H2O -> Choline + Glycerol 3-phosphate + H+  (cytosol)
   Genes: k141_186_4 or k141_71_4
   Rhea 16061, 16062; KEGG R01030; MetaNetX MNXR100410

42. Glycerol-3-phosphate acyltransferase (C12:0), EC 2.3.1.15
   Dodecanoyl-ACP (n-C12:0ACP) + Glycerol 3-phosphate -> 1-dodecanoyl-sn-glycerol 3-phosphate + Acyl carrier protein  (cytosol)
   Genes: k141_218_39 or k141_218_40
   MetaNetX MNXR99854

43. Glycerol-3-phosphate acyltransferase (C14:1), EC 2.3.1.15
   Glycerol 3-phosphate + Cis-tetradec-7-enoyl-[acyl-carrier protein] (n-C14:1) -> 1-tetradec-7-enoyl-sn-glycerol 3-phosphate + Acyl carrier protein  (cytosol)
   Genes: k141_218_40
   MetaNetX MNXR99856

44. Glycerol-3-phosphate acyltransferase (C16:1), EC 2.3.1.15
   Glycerol 3-phosphate + Cis-hexadec-9-enoyl-[acyl-carrier protein] (n-C16:1) -> 1-hexadec-9-enoyl-sn-glycerol 3-phosphate + Acyl carrier protein  (cytosol)
   Genes: k141_218_39 or k141_218_40
   MetaNetX MNXR99859

45. Glycerol 3 phosphate dehydrogenase  NAD, EC 1.1.1.8, 1.1.1.94
   Dihydroxyacetone phosphate + H+ + NADH <-> Glycerol 3-phosphate + NAD+  (cytosol)
   Genes: k141_168_16 or k141_39_34
   Rhea 11092, 11093; KEGG R00842; MetaNetX MNXR99876

46. Glycerol 3 phosphate dehydrogenase  menaquinone 7
   Glycerol 3-phosphate + Menaquinone 7 -> Dihydroxyacetone phosphate + Menaquinol 7  (cytosol)
   Genes: k141_130_42
   MetaNetX MNXR99879

47. Glycerophosphodiester phosphodiesterase (Glycerophosphoethanolamine), EC 3.1.4.2, 3.1.4.46
   Sn-Glycero-3-phosphoethanolamine + H2O -> Ethanolamine + Glycerol 3-phosphate + H+  (cytosol)
   Genes: k141_186_4 or k141_71_4
   Rhea 29319, 29320; KEGG R01470; MetaNetX MNXR100411

48. Glycerophosphodiester phosphodiesterase (Glycerophosphoserine), EC 3.1.4.46
   Glycerophosphoserine + H2O -> Glycerol 3-phosphate + H+ + L-Serine  (cytosol)
   Genes: k141_186_4 or k141_71_4
   Rhea 29875, 29876; MetaNetX MNXR100412

49. Glycerophosphodiester phosphodiesterase (Glycerophosphoglycerol), EC 3.1.4.46
   Glycerophosphoglycerol + H2O -> Glycerol 3-phosphate + Glycerol + H+  (cytosol)
   Genes: k141_186_4 or k141_71_4
   MetaNetX MNXR100413

50. Glycerophosphodiester phosphodiesterase (Glycerophosphoinositol), EC 3.1.4.44
   Sn-Glycero-3-phospho-1-inositol + H2O -> Glycerol 3-phosphate + H+ + Myo-Inositol  (cytosol)
   Genes: k141_186_4 or k141_71_4
   Rhea 16501, 16502; KEGG R01193; MetaNetX MNXR100414

51. Lysophospholipase L2 (2-acylglycerophosphotidate, n-C14:1), EC 3.1.1.5
   2-tetradec-7-enoyl-sn-glycerol 3-phosphate + H2O -> Glycerol 3-phosphate + 2 H+ + Tetradecenoate (n-C14:1)  (cytosol)
   MetaNetX MNXR101164

52. 2-acyl-glycerophospho-ethanolamine acyltransferase (n-C14:1)
   2-Acyl-sn-glycero-3-phosphoethanolamine (n-C14:1) + ATP + Tetradecenoate (n-C14:1) -> AMP + Phosphatidylethanolamine (ditetradec-7-enoyl, n-C14:1) + Diphosphate  (cytosol)
   MetaNetX MNXR94759

53. Lysophospholipase L2 (2-acylglycerophosphotidate, n-C16:1)
   2-hexadec-9-enoyl-sn-glycerol 3-phosphate + H2O -> Glycerol 3-phosphate + 2 H+ + Hexadecenoate (n-C16:1)  (cytosol)
   MetaNetX MNXR101166

54. 2-acyl-glycerophospho-ethanolamine acyltransferase (n-C16:1)
   2-Acyl-sn-glycero-3-phosphoethanolamine (n-C16:1) + ATP + Hexadecenoate (n-C16:1) -> AMP + Phosphatidylethanolamine (dihexadec-9enoyl, n-C16:1) + Diphosphate  (cytosol)
   MetaNetX MNXR94761

55. Phosphatidylglycerol phosphate phosphatase (periplasm, n-C14:0), EC 3.1.3.27
   H2O + Phosphatidylglycerophosphate (didodecanoyl, n-C12:0) -> Phosphatidylglycerol (didodecanoyl, n-C12:0) + Phosphate  (periplasm)
   MetaNetX MNXR102560

56. Cardiolipin synthase (periplasmic, n-C12:0)
   2 Phosphatidylglycerol (didodecanoyl, n-C12:0) <-> Cardiolipin (tetradodecanoyl, n-C12:0) + Glycerol  (periplasm)
   Genes: k141_34_17 or k141_39_22
   MetaNetX MNXR96781

57. Cardiolipin hydrolase (periplasm, n-C12:0)
   Cardiolipin (tetradodecanoyl, n-C12:0) + H2O -> H+ + 1,2-didodecanoyl-sn-glycerol 3-phosphate + Phosphatidylglycerol (didodecanoyl, n-C12:0)  (periplasm)
   MetaNetX MNXR96774

58. Phosphatidate phosphatase (periplasmic, n-C12:0)
   H2O + 1,2-didodecanoyl-sn-glycerol 3-phosphate -> 1,2-Diacyl-sn-glycerol (didodecanoyl, n-C12:0) + Phosphate  (periplasm)
   MetaNetX MNXR102347

59. Phospholipase A2 (phosphatidate, n-C12:0) (periplasm), EC 3.1.1.4
   H2O + 1,2-didodecanoyl-sn-glycerol 3-phosphate -> 1-dodecanoyl-sn-glycerol 3-phosphate + Dodecanoate (n-C12:0) + H+  (periplasm)
   MetaNetX MNXR102989

60. Lysophospholipase L1 (2-acylglycerophosphotidate, n-C12:0) (periplasm), EC 3.1.1.5
   1-dodecanoyl-sn-glycerol 3-phosphate + H2O -> Dodecanoate (n-C12:0) + Glycerol 3-phosphate + H+  (periplasm)
   MetaNetX MNXR101141

61. Phospholipase A2 (phosphatidylglycerol, n-C12:0) (periplasm)
   H2O + Phosphatidylglycerol (didodecanoyl, n-C12:0) -> 1-Acyl-sn-glycero-3-phosphoglycerol (n-C12:0) + Dodecanoate (n-C12:0) + H+  (periplasm)
   MetaNetX MNXR103003

62. Lysophospholipase L1 (2-acylglycerophosphoglycerol, n-C12:0) (periplasm)
   1-Acyl-sn-glycero-3-phosphoglycerol (n-C12:0) + H2O -> Dodecanoate (n-C12:0) + Glycerophosphoglycerol + H+  (periplasm)
   MetaNetX MNXR101155

63. Cardiolipin synthase (periplasmic, n-C14:0)
   2 Phosphatidylglycerol (ditetradecanoyl, n-C14:0) <-> Cardiolipin (tetratetradecanoyl, n-C14:0) + Glycerol  (periplasm)
   Genes: k141_34_17 or k141_39_22
   MetaNetX MNXR96782

64. Cardiolipin hydrolase (periplasm, n-C14:0)
   Cardiolipin (tetratetradecanoyl, n-C14:0) + H2O -> H+ + 1,2-ditetradecanoyl-sn-glycerol 3-phosphate + Phosphatidylglycerol (ditetradecanoyl, n-C14:0)  (periplasm)
   MetaNetX MNXR96775

65. Phosphatidate phosphatase (periplasmic, n-C14:0)
   H2O + 1,2-ditetradecanoyl-sn-glycerol 3-phosphate -> 1,2-Diacyl-sn-glycerol (ditetradecanoyl, n-C14:0) + Phosphate  (periplasm)
   MetaNetX MNXR102348

66. Cardiolipin synthase (periplasmic, n-C14:1)
   2 Phosphatidylglycerol (ditetradec-7-enoyl, n-C14:1) <-> Cardiolipin (tetratetradec-7-enoyl, n-C14:1) + Glycerol  (periplasm)
   Genes: k141_34_17 or k141_39_22
   MetaNetX MNXR96783

67. Cardiolipin hydrolase (periplasm, n-C14:1)
   Cardiolipin (tetratetradec-7-enoyl, n-C14:1) + H2O -> H+ + 1,2-ditetradec-7-enoyl-sn-glycerol 3-phosphate + Phosphatidylglycerol (ditetradec-7-enoyl, n-C14:1)  (periplasm)
   MetaNetX MNXR96776

68. Phosphatidate phosphatase (periplasmic, n-C14:1)
   H2O + 1,2-ditetradec-7-enoyl-sn-glycerol 3-phosphate -> 1,2-Diacyl-sn-glycerol (ditetradec-7-enoyl, n-C14:1) + Phosphate  (periplasm)
   MetaNetX MNXR102349

69. Phospholipase A1 (phosphatidate, n-C14:1) (periplasm), EC 3.1.1.32
   H2O + 1,2-ditetradec-7-enoyl-sn-glycerol 3-phosphate -> 2-tetradec-7-enoyl-sn-glycerol 3-phosphate + Tetradecenoate (n-C14:1)  (periplasm)
   MetaNetX MNXR102969

70. Cardiolipin synthase (periplasmic, n-C16:0)
   2 Phosphatidylglycerol (dihexadecanoyl, n-C16:0) <-> Cardiolipin (tetrahexadecanoyl, n-C16:0) + Glycerol  (periplasm)
   Genes: k141_34_17 or k141_39_22
   MetaNetX MNXR96784

71. Cardiolipin hydrolase (periplasm, n-C16:0)
   Cardiolipin (tetrahexadecanoyl, n-C16:0) + H2O -> H+ + 1,2-dihexadecanoyl-sn-glycerol 3-phosphate + Phosphatidylglycerol (dihexadecanoyl, n-C16:0)  (periplasm)
   MetaNetX MNXR96777

72. Phosphatidate phosphatase (periplasmic, n-C16:0), EC 3.1.3.4
   H2O + 1,2-dihexadecanoyl-sn-glycerol 3-phosphate -> 1,2-Diacyl-sn-glycerol (dihexadecanoyl, n-C16:0) + Phosphate  (periplasm)
   MetaNetX MNXR102350

73. Cardiolipin synthase (periplasmic, n-C16:1)
   2 Phosphatidylglycerol (dihexadec-9-enoyl, n-C16:1) <-> Cardiolipin (tetrahexadec-9-enoyl, n-C16:1) + Glycerol  (periplasm)
   Genes: k141_34_17 or k141_39_22
   MetaNetX MNXR96786

74. Cardiolipin hydrolase (periplasm, n-C16:1)
   Cardiolipin (tetrahexadec-9-enoyl, n-C16:1) + H2O -> H+ + 1,2-dihexadec-9-enoyl-sn-glycerol 3-phosphate + Phosphatidylglycerol (dihexadec-9-enoyl, n-C16:1)  (periplasm)
   MetaNetX MNXR96778

75. Phosphatidate phosphatase (periplasmic, n-C16:1)
   H2O + 1,2-dihexadec-9-enoyl-sn-glycerol 3-phosphate -> 1,2-Diacyl-sn-glycerol (dihexadec-9-enoyl, n-C16:1) + Phosphate  (periplasm)
   MetaNetX MNXR102353

76. Phospholipase A1 (phosphatidate, n-C16:1) (periplasm)
   H2O + 1,2-dihexadec-9-enoyl-sn-glycerol 3-phosphate -> 2-hexadec-9-enoyl-sn-glycerol 3-phosphate + Hexadecenoate (n-C16:1)  (periplasm)
   MetaNetX MNXR102971

77. Cardiolipin synthase (periplasmic, n-C18:0)
   2 Phosphatidylglycerol (dioctadecanoyl, n-C18:0) <-> Cardiolipin (tetraoctadecanoyl, n-C18:0) + Glycerol  (periplasm)
   Genes: k141_34_17 or k141_39_22
   MetaNetX MNXR96787

78. Cardiolipin hydrolase (periplasm, n-C18:0)
   Cardiolipin (tetraoctadecanoyl, n-C18:0) + H2O -> H+ + 1,2-dioctadecanoyl-sn-glycerol 3-phosphate + Phosphatidylglycerol (dioctadecanoyl, n-C18:0)  (periplasm)
   MetaNetX MNXR96779

79. Phosphatidate phosphatase (periplasmic, n-C18:0)
   H2O + 1,2-dioctadecanoyl-sn-glycerol 3-phosphate -> 1,2-Diacyl-sn-glycerol (dioctadecanoyl, n-C18:0) + Phosphate  (periplasm)
   MetaNetX MNXR102354

80. Cardiolipin synthase (periplasmic, n-C18:1)
   2 Phosphatidylglycerol (dioctadec-11-enoyl, n-C18:1) <-> Cardiolipin (tetraoctadec-11-enoyl, n-C18:1) + Glycerol  (periplasm)
   Genes: k141_34_17 or k141_39_22
   MetaNetX MNXR96788

81. Cardiolipin hydrolase (periplasm, n-C18:1)
   Cardiolipin (tetraoctadec-11-enoyl, n-C18:1) + H2O -> H+ + 1,2-dioctadec-11-enoyl-sn-glycerol 3-phosphate + Phosphatidylglycerol (dioctadec-11-enoyl, n-C18:1)  (periplasm)
   MetaNetX MNXR96780

82. Phosphatidate phosphatase (periplasmic, n-C18:1)
   H2O + 1,2-dioctadec-11-enoyl-sn-glycerol 3-phosphate -> 1,2-Diacyl-sn-glycerol (dioctadec-11-enoyl, n-C18:1) + Phosphate  (periplasm)
   MetaNetX MNXR102356

83. Phosphatidylglycerol phosphate phosphatase (periplasm, n-C14:0)
   H2O + Phosphatidylglycerophosphate (ditetradecanoyl, n-C14:0) -> Phosphatidylglycerol (ditetradecanoyl, n-C14:0) + Phosphate  (periplasm)
   MetaNetX MNXR102561

84. Phosphatidylglycerol phosphate phosphatase (periplasm, n-C14:1)
   H2O + Phosphatidylglycerophosphate (ditetradec-7-enoyl, n-C14:1) -> Phosphatidylglycerol (ditetradec-7-enoyl, n-C14:1) + Phosphate  (periplasm)
   MetaNetX MNXR102562

85. Phosphatidylglycerol phosphate phosphatase (periplasm, n-C16:0), EC 3.1.3.27
   H2O + Phosphatidylglycerophosphate (dihexadecanoyl, n-C16:0) -> Phosphatidylglycerol (dihexadecanoyl, n-C16:0) + Phosphate  (periplasm)
   MetaNetX MNXR102563

86. Phosphatidylglycerol phosphate phosphatase (periplasm, n-C16:1), EC 3.1.3.27
   H2O + Phosphatidylglycerophosphate (dihexadec-9-enoyl, n-C16:1) -> Phosphatidylglycerol (dihexadec-9-enoyl, n-C16:1) + Phosphate  (periplasm)
   MetaNetX MNXR102565

87. Phosphatidylglycerol phosphate phosphatase (periplasm, n-C18:0), EC 3.1.3.27
   H2O + Phosphatidylglycerophosphate (dioctadecanoyl, n-C18:0) -> Phosphatidylglycerol (dioctadecanoyl, n-C18:0) + Phosphate  (periplasm)
   MetaNetX MNXR102566

88. Phosphatidylglycerol phosphate phosphatase (periplasm, n-C18:1), EC 3.1.3.27
   H2O + Phosphatidylglycerophosphate (dioctadec-11-enoyl, n-C18:1) -> Phosphatidylglycerol (dioctadec-11-enoyl, n-C18:1) + Phosphate  (periplasm)
   MetaNetX MNXR102567

89. Phospholipase A1 (phosphatidylethanolamine, n-C12:0) (periplasm)
   H2O + Phosphatidylethanolamine (didodecanoyl, n-C12:0) -> 2-Acyl-sn-glycero-3-phosphoethanolamine (n-C12:0) + Dodecanoate (n-C12:0) + H+  (periplasm)
   MetaNetX MNXR102974

90. Phospholipase A1 (phosphatidylethanolamine, n-C14:1) (periplasm)
   H2O + Phosphatidylethanolamine (ditetradec-7-enoyl, n-C14:1) -> 2-Acyl-sn-glycero-3-phosphoethanolamine (n-C14:1) + H+ + Tetradecenoate (n-C14:1)  (periplasm)
   MetaNetX MNXR102976

91. Phospholipase A1 (phosphatidylethanolamine, n-C16:1) (periplasm)
   H2O + Phosphatidylethanolamine (dihexadec-9enoyl, n-C16:1) -> 2-Acyl-sn-glycero-3-phosphoethanolamine (n-C16:1) + H+ + Hexadecenoate (n-C16:1)  (periplasm)
   MetaNetX MNXR102978